One subsystem of Oscillatoria_formosa_PCC_6407_net_KBase_model (jackmeersman/ComputationalBiologyResearch), a genome-scale metabolic model of Kamptonema formosum PCC 6407: 3 reactions and 2 genes.
The model file names no subsystems; reactions are grouped by the subsystem or pathway that their identifiers have in BiGG, VMH, KEGG or MetaCyc, so a group may be only a fragment of its pathway.

reaction | equation | compartment | EC | gene rule | PMID
trans-2-Methyl-5-isopropylhexa-2,5-dienal dehydrogenase | H2O + NAD + trans-2-Methyl-5-isopropylhexa-2,5-dienal ⇌ NADH + 2 H+ + trans-2-Methyl-5-isopropylhexa-2,5-dienoic acid | cytosol_0 | 1.2.1.- | kb|g.32187.CDS.2569 | -
cis-2-Methyl-5-isopropylhexa-2,5-dienal dehydrogenase | H2O + NAD + cis-2-Methyl-5-isopropylhexa-2,5-dienal ⇌ NADH + 2 H+ + cis-2-Methyl-5-isopropylhexa-2,5-dienoic acid | cytosol_0 | 1.2.1.- | kb|g.32187.CDS.2569 | -
3-Isopropylbut-3-enoyl-CoA thioesterase | H2O + 3-Isopropylbut-3-enoyl-CoA ⇌ CoA + 2 H+ + 3-Isopropylbut-3-enoic acid | cytosol_0 | 3.1.2.- | kb|g.32187.CDS.2093 | -

Subsystem: Limonene and pinene degradation